One subsystem of TBepi3256Balanced (celawson87/reverseEcology), a genome-scale metabolic model of an organism or community that the file does not name: 6 reactions and 3 genes.

- ATP + 4--cytidine5-diphospho-2-C-methyl-D-erythritol <-> ADP + 2-phospho-4--cytidine5-diphospho-2-C-methyl-D-erythritol in the cytoplasm. ATP: 4-(Cytidine 5'-diphospho)-2-C-methyl-D-erythritol (EC 2.7.1.148), encoded by kb|g.236059.CDS.1610.
- NADP + 2-C-methyl-D-erythritol4-phosphate <-> H+ + NADPH + 1-deoxy-D-xylulose5-phosphate in the cytoplasm. 1-Deoxy-D-xylulose-5-phosphate isomeroreductase (EC 1.1.1.267), encoded by kb|g.236059.CDS.1647.
- H+ + NADPH + 1-Hydroxy-2-methyl-2-butenyl 4-diphosphate -> H2O + NADP + Isopentenyldiphosphate in the cytoplasm. isopentenyl-diphosphate:NAD(P)+ oxidoreductase (EC 1.17.1.2), encoded by kb|g.236059.CDS.1526.
- H2O + NADP + DMAPP -> H+ + NADPH + 1-Hydroxy-2-methyl-2-butenyl 4-diphosphate in the cytoplasm. dimethyallyl diphosphate:NADP+ oxidoreductase (EC 1.17.1.2), encoded by kb|g.236059.CDS.1526.
- H+ + NADH + 1-Hydroxy-2-methyl-2-butenyl 4-diphosphate -> NAD + H2O + Isopentenyldiphosphate in the cytoplasm. 1-hydroxy-2-methyl-2-(E)-butenyl 4-diphosphate reductase (ipdp) (EC 1.17.1.2), encoded by kb|g.236059.CDS.1526.
- H+ + NADH + 1-Hydroxy-2-methyl-2-butenyl 4-diphosphate -> NAD + H2O + DMAPP in the cytoplasm. 1-hydroxy-2-methyl-2-(E)-butenyl 4-diphosphate reductase (dmpp) (EC 1.17.1.2), encoded by kb|g.236059.CDS.1526.

Genes: kb|g.236059.CDS.1610, kb|g.236059.CDS.1526, kb|g.236059.CDS.1647

Subsystem: polyprenyl synthesis|Nonmevalonate Branch of Isoprenoid Biosynthesis|Isoprenoid Biosynthesis